# Cardiolipin Biosynthesis CL(18:1(9Z)/16:0/20:5(5Z,8Z,11Z,14Z,17Z)/20:5(5Z,8Z,11Z,14Z,17Z)) (SMP0214184)

Organism: Homo sapiens
Category: Metabolic

## Reactions among these elements
1. Cytidine triphosphate + PA(18:1(9Z)/16:0) => Pyrophosphate + CDP-DG(18:1(9Z)/16:0); catalysed by Phosphatidate cytidylyltransferase 2 (CDS2)
2. Dihydroxyacetone phosphate + NADH => Glycerol 3-phosphate + NAD; catalysed by Glycerol-3-phosphate dehydrogenase [NAD(+)], cytoplasmic (GPD1)
3. CDP-DG(18:1(9Z)/16:0) + Glycerol 3-phosphate => PGP(18:1(9Z)/16:0) + Cytidine monophosphate; catalysed by CDP-diacylglycerol--glycerol-3-phosphate 3-phosphatidyltransferase, mitochondrial (PGS1)
4. Oleoyl-CoA + Glycerol 3-phosphate => Coenzyme A + LysoPA(18:1(9Z)/0:0); catalysed by Glycerol-3-phosphate acyltransferase (GPAM), glycerol-3-phosphate acyltransferase

## Proteins
Glycerol-3-phosphate dehydrogenase [NAD(+)], cytoplasmic (GPD1, P21695); 1-Acyl-sn-glycerol-3-phosphate acyltransferase epsilon (AGPAT5, Q9NUQ2); Phosphatidate cytidylyltransferase 2 (CDS2, O95674); CDP-diacylglycerol--glycerol-3-phosphate 3-phosphatidyltransferase, mitochondrial (PGS1, Q32NB8); Phosphatidylglycerophosphatase and protein-tyrosine phosphatase 1 (PTPMT1, Q8WUK0); Cardiolipin synthase (CRLS1, Q9UJA2); Glycerol-3-phosphate acyltransferase

## Genes in the diagram
GPAM

## Metabolites
CDP-DG(18:1(9Z)/16:0); CDP-DG(20:5(5Z,8Z,11Z,14Z,17Z)/20:5(5Z,8Z,11Z,14Z,17Z)); Coenzyme A; Cytidine monophosphate; Cytidine triphosphate; Dihydroxyacetone phosphate; Glycerol 3-phosphate; Hydrogen Ion; LysoPA(18:1(9Z)/0:0); NAD; NADH; Oleoyl-CoA; PA(18:1(9Z)/16:0); PG(16:0/16:0); PGP(18:1(9Z)/16:0); Phosphate; Pyrophosphate; Water

## Description
Cardiolipin (CL) is an important component of the inner mitochondrial membrane where it constitutes about 20% of the total lipid composition. It is essential for the optimal function of numerous enzymes that are involved in mitochondrial energy metabolism (Wikipedia). Cardiolipin biosynthesis occurs mainly in the mitochondria, but there also exists an alternative synthesis route for CDP-diacylglycerol that takes place in the endoplasmic reticulum. This second route may supplement this pathway. All membrane-localized enzymes are coloured dark green in the image. First, dihydroxyacetone phosphate (or glycerone phosphate) from glycolysis is used by the cytosolic enzyme glycerol-3-phosphate dehydrogenase [NAD(+)] to synthesize sn-glycerol 3-phosphate. Second, the mitochondrial outer membrane enzyme glycerol-3-phosphate acyltransferase esterifies an acyl-group to the sn-1 position of sn-glycerol 3-phosphate to form 1-acyl-sn-glycerol 3-phosphate (lysophosphatidic acid or LPA). Third, the enzyme 1-acyl-sn-glycerol-3-phosphate acyltransferase converts LPA into phosphatidic acid (PA or 1,2-diacyl-sn-glycerol 3-phosphate) by esterifying an acyl-group to the sn-2 position of the glycerol backbone. PA is then transferred to the inner mitochondrial membrane to continue cardiolipin synthesis. Fourth, magnesium-dependent phosphatidate cytidylyltransferase catalyzes the conversion of PA into CDP-diacylglycerol. Fifth, CDP-diacylglycerol--glycerol-3-phosphate 3-phosphatidyltransferase synthesizes phosphatidylglycerophosphate (PGP). Sixth, phosphatidylglycerophosphatase and protein-tyrosine phosphatase dephosphorylates PGP to form phosphatidylglycerol (PG). Last, cardiolipin synthase catalyzes the synthesis of cardiolipin by transferring a phosphatidyl group from a second CDP-diacylglycerol to PG. It requires a divalent metal cation cofactor.

## References
PMID 16678169, PMID 21173190, PMID 22409430, PMID 16460752, PMID 24549054, PMID 7772607, PMID 14702039, PMID 17974005